One subsystem of AGORA2 Escherichia coli IHE3034, a genome-scale metabolic model of Escherichia coli IHE3034, version 2.01: 133 reactions and 15 genes.

- 10-methyl-trans-undec-2-enoyl-ACP + H+ + NADH → 10-methyl-undecanoyl-ACP + NAD+ in the cytosol. 10-methyl-trans-undec-2-enoyl-ACPNAD+ oxidoreductase (A-specific) (EC 1.3.1.9), encoded by ECOK1_RS07830.
- 10-methyl-undecanoyl-ACP + H+ + Malonyl-[acyl-carrier protein] → 12-methyl-3-oxo-tridecanoyl-ACP + acyl carrier protein + CO2 in the cytosol. 10-methyl-undecanoyl-ACPmalonyl-[acyl-carrier-protein] C-acyltransferase (decarboxylating) (EC 2.3.1.41), encoded by ECOK1_RS06185 and ECOK1_RS06205.
- 12-methyl-3-oxo-tridecanoyl-ACP + H+ + NADPH ⇌ 12-methyl-3-hydroxy-tridecanoyl-ACP + NADP+ in the cytosol. 12-methyl-3-oxo-tridecanoyl-ACPNADP+ oxidoreductase (EC 1.1.1.100), encoded by ECOK1_RS24370 or ECOK1_RS06195.
- acyl carrier protein + CO2 + H2O + Myristoyl-ACP (n-C14:0ACP) + 2 NADP+ → Dodecanoyl-ACP (n-C12:0ACP) + 3 H+ + Malonyl-[acyl-carrier protein] + 2 NADPH in the cytosol. Fatty-acyl-ACP synthase (n-C14:0ACP), reversed, no gene assigned.
- Dodecanoyl-ACP (n-C12:0ACP) + H+ + Malonyl-[acyl-carrier protein] → 3-Oxotetradecanoyl-[acyl-carrier protein] + acyl carrier protein + CO2 in the cytosol. 3-oxoacyl-[acyl-carrier-protein] synthase (n-C14:0) (EC 2.3.1.41), encoded by (ECOK1_RS06185 and ECOK1_RS06205) or ECOK1_RS13560.
- 3-Oxotetradecanoyl-[acyl-carrier protein] + H+ + NADPH ⇌ (R)-3-Hydroxytetradecanoyl-[acyl-carrier protein] + NADP+ in the cytosol. 3-oxoacyl-[acyl-carrier-protein] reductase (n-C14:0) (EC 1.1.1.100), encoded by ECOK1_RS24370 or ECOK1_RS06195.
- (R)-3-Hydroxytetradecanoyl-[acyl-carrier protein] → H2O + trans-Tetradec-2-enoyl-[acyl-carrier protein] in the cytosol. 3-hydroxyacyl-[acyl-carrier-protein] dehydratase (n-C14:0) (EC 4.2.1.59), no gene assigned.
- H+ + NADH + trans-Tetradec-2-enoyl-[acyl-carrier protein] → Myristoyl-ACP (n-C14:0ACP) + NAD+ in the cytosol. enoyl-[acyl-carrier-protein] reductase (NADH) (n-C14:0) (EC 1.3.1.9), encoded by ECOK1_RS07830.
- H+ + Malonyl-[acyl-carrier protein] + Myristoyl-ACP (n-C14:0ACP) → 3-Oxohexadecanoyl-[acyl-carrier protein] + acyl carrier protein + CO2 in the cytosol. 3-oxoacyl-[acyl-carrier-protein] synthase (n-C16:0) (EC 2.3.1.41), encoded by (ECOK1_RS06205 and ECOK1_RS06185) or ECOK1_RS13560.
- 3-Oxohexadecanoyl-[acyl-carrier protein] + H+ + NADPH ⇌ R-3-hydroxypalmitoyl-[acyl-carrier protein] + NADP+ in the cytosol. 3-oxoacyl-[acyl-carrier-protein] reductase (n-C16:0) (EC 1.1.1.100), encoded by ECOK1_RS06195 or ECOK1_RS24370.
- R-3-hydroxypalmitoyl-[acyl-carrier protein] → H2O + trans-Hexadec-2-enoyl-[acyl-carrier protein] in the cytosol. 3-hydroxyacyl-[acyl-carrier-protein] dehydratase (n-C16:0) (EC 4.2.1.59), no gene assigned.
- H+ + NADH + trans-Hexadec-2-enoyl-[acyl-carrier protein] → NAD+ + Palmitoyl-ACP (n-C16:0ACP) in the cytosol. enoyl-[acyl-carrier-protein] reductase (NADH) (n-C16:0) (EC 1.3.1.9), encoded by ECOK1_RS07830.
- H+ + Malonyl-[acyl-carrier protein] + Palmitoyl-ACP (n-C16:0ACP) → 3-Oxooctadecanoyl-[acyl-carrier protein] + acyl carrier protein + CO2 in the cytosol. 3-oxoacyl-[acyl-carrier-protein] synthase (n-C18:0) (EC 2.3.1.41), encoded by ECOK1_RS06205 and ECOK1_RS06185.
- 3-Oxooctadecanoyl-[acyl-carrier protein] + H+ + NADPH ⇌ (R)-3-Hydroxyoctadecanoyl-[acyl-carrier protein] + NADP+ in the cytosol. 3-oxoacyl-[acyl-carrier-protein] reductase (n-C18:0) (EC 1.1.1.100), encoded by ECOK1_RS24370 or ECOK1_RS06195.
- (R)-3-Hydroxyoctadecanoyl-[acyl-carrier protein] → H2O + trans-octadec-2-enoyl-[acyl-carrier protein] in the cytosol. 3-hydroxyacyl-[acyl-carrier-protein] dehydratase (n-C18:0) (EC 4.2.1.59), no gene assigned.
- H+ + NADH + trans-octadec-2-enoyl-[acyl-carrier protein] → NAD+ + Octadecanoyl-ACP (n-C18:0ACP) in the cytosol. enoyl-[acyl-carrier-protein] reductase (NADH) (n-C18:0) (EC 1.3.1.9), encoded by ECOK1_RS07830.
- H+ + Malonyl-[acyl-carrier protein] + Octanoyl-ACP (n-C8:0ACP) → 3-Oxodecanoyl-[acyl-carrier protein] + acyl carrier protein + CO2 in the cytosol. 3-oxoacyl-[acyl-carrier-protein] synthase (n-C10:0) (EC 2.3.1.41), encoded by (ECOK1_RS06185 and ECOK1_RS06205) or ECOK1_RS13560.
- 3-Oxodecanoyl-[acyl-carrier protein] + H+ + NADPH ⇌ (R)-3-Hydroxydecanoyl-[acyl-carrier protein] + NADP+ in the cytosol. 3-oxoacyl-[acyl-carrier-protein] reductase (n-C10:0) (EC 1.1.1.100), encoded by ECOK1_RS06195 or ECOK1_RS24370.
- (R)-3-Hydroxydecanoyl-[acyl-carrier protein] → H2O + trans-Dec-2-enoyl-[acyl-carrier protein] in the cytosol. 3-hydroxyacyl-[acyl-carrier-protein] dehydratase (n-C10:0) (EC 4.2.1.59), no gene assigned.
- H+ + NADH + trans-Dec-2-enoyl-[acyl-carrier protein] → Decanoyl-ACP (n-C10:0ACP) + NAD+ in the cytosol. enoyl-[acyl-carrier-protein] reductase (NADH) (n-C10:0) (EC 1.3.1.9), encoded by ECOK1_RS07830.
- Decanoyl-ACP (n-C10:0ACP) + H+ + Malonyl-[acyl-carrier protein] → 3-Oxododecanoyl-[acyl-carrier protein] + acyl carrier protein + CO2 in the cytosol. 3-oxoacyl-[acyl-carrier-protein] synthase (n-C12:0) (EC 2.3.1.41), encoded by (ECOK1_RS06205 and ECOK1_RS06185) or ECOK1_RS13560.
- 3-Oxododecanoyl-[acyl-carrier protein] + H+ + NADPH ⇌ (R)-3-Hydroxydodecanoyl-[acyl-carrier protein] + NADP+ in the cytosol. 3-oxoacyl-[acyl-carrier-protein] reductase (n-C12:0) (EC 1.1.1.100), encoded by ECOK1_RS06195 or ECOK1_RS24370.
- (R)-3-Hydroxydodecanoyl-[acyl-carrier protein] → H2O + trans-Dodec-2-enoyl-[acyl-carrier protein] in the cytosol. 3-hydroxyacyl-[acyl-carrier-protein] dehydratase (n-C12:0) (EC 4.2.1.59), no gene assigned.
- H+ + NADH + trans-Dodec-2-enoyl-[acyl-carrier protein] → Dodecanoyl-ACP (n-C12:0ACP) + NAD+ in the cytosol. enoyl-[acyl-carrier-protein] reductase (NADH) (n-C12:0) (EC 1.3.1.9), encoded by ECOK1_RS07830.
- 10-methyl-dodecanoyl-ACP + H+ + Malonyl-[acyl-carrier protein] → 12-methyl-3-oxo-tetra-decanoyl-ACP + acyl carrier protein + CO2 in the cytosol. 10-methyl-dodecanoyl-ACPmalonyl-[acyl-carrier-protein] C-acyltransferase (decarboxylating) (EC 2.3.1.41), encoded by ECOK1_RS06185 and ECOK1_RS06205.
- 12-methyl-3-oxo-tetra-decanoyl-ACP + H+ + NADPH ⇌ 12-methyl-3-hydroxy-tetra-decanoyl-ACP + NADP+ in the cytosol. 12-methyl-3-oxo-tetra-decanoyl-ACPNADP+ oxidoreductase (EC 1.1.1.100), encoded by ECOK1_RS06195 or ECOK1_RS24370.
- 12-methyl-3-hydroxy-tetra-decanoyl-ACP → 12-methyl-trans-tetra-dec-2-enoyl-ACP + H2O in the cytosol. 12-methyl-3-hydroxy-tetra-decanoyl-ACP hydro-lyase (EC 4.2.1.59), no gene assigned.
- 12-methyl-trans-tetra-dec-2-enoyl-ACP + H+ + NADH → 12-methyl-tetra-decanoyl-ACP + NAD+ in the cytosol. 12-methyl-trans-tetra-dec-2-enoyl-ACPNAD+ oxidoreductase (A-specific) (EC 1.3.1.9), encoded by ECOK1_RS07830.
- 12-methyl-tetra-decanoyl-ACP + H+ + Malonyl-[acyl-carrier protein] → 14-methyl-3-oxo-hexa-decanoyl-ACP + acyl carrier protein + CO2 in the cytosol. 12-methyl-tetra-decanoyl-ACPmalonyl-[acyl-carrier-protein] C-acyltransferase (decarboxylating) (EC 2.3.1.41), encoded by ECOK1_RS06185 and ECOK1_RS06205.
- 14-methyl-3-oxo-hexa-decanoyl-ACP + H+ + NADPH ⇌ 14-methyl-3-hydroxy-hexa-decanoyl-ACP + NADP+ in the cytosol. 14-methyl-3-oxo-hexa-decanoyl-ACPNADP+ oxidoreductase (EC 1.1.1.100), encoded by ECOK1_RS24370 or ECOK1_RS06195.
- 14-methyl-3-hydroxy-hexa-decanoyl-ACP → 14-methyl-trans-hexa-dec-2-enoyl-ACP + H2O in the cytosol. 14-methyl-3-hydroxy-hexa-decanoyl-ACP hydro-lyase (EC 4.2.1.59), no gene assigned.
- 14-methyl-trans-hexa-dec-2-enoyl-ACP + H+ + NADH → 14-methyl-hexa-decanoyl-ACP + NAD+ in the cytosol. 14-methyl-trans-hexa-dec-2-enoyl-ACPNAD+ oxidoreductase (A-specific) (EC 1.3.1.9), encoded by ECOK1_RS07830.
- 11-methyl-dodecanoyl-ACP + H+ + Malonyl-[acyl-carrier protein] → 13-methyl-3-oxo-tetra-decanoyl-ACP + acyl carrier protein + CO2 in the cytosol. 11-methyl-dodecanoyl-ACPmalonyl-[acyl-carrier-protein] C-acyltransferase (decarboxylating) (EC 2.3.1.41), encoded by ECOK1_RS06205 and ECOK1_RS06185.
- 13-methyl-3-oxo-tetra-decanoyl-ACP + H+ + NADPH ⇌ 13-methyl-3-hydroxy-tetra-decanoyl-ACP + NADP+ in the cytosol. 13-methyl-3-oxo-tetra-decanoyl-ACPNADP+ oxidoreductase (EC 1.1.1.100), encoded by ECOK1_RS24370 or ECOK1_RS06195.
- 13-methyl-3-hydroxy-tetra-decanoyl-ACP → 13-methyl-trans-tetra-dec-2-enoyl-ACP + H2O in the cytosol. 13-methyl-3-hydroxy-tetra-decanoyl-ACP hydro-lyase (EC 4.2.1.59), no gene assigned.
- 13-methyl-trans-tetra-dec-2-enoyl-ACP + H+ + NADH → 13-methyl-tetra-decanoyl-ACP + NAD+ in the cytosol. 13-methyl-trans-tetra-dec-2-enoyl-ACPNAD+ oxidoreductase (A-specific) (EC 1.3.1.9), encoded by ECOK1_RS07830.
- 13-methyl-tetra-decanoyl-ACP + H+ + Malonyl-[acyl-carrier protein] → 15-methyl-3-oxo-hexa-decanoyl-ACP + acyl carrier protein + CO2 in the cytosol. 13-methyl-tetra-decanoyl-ACPmalonyl-[acyl-carrier-protein] C-acyltransferase (decarboxylating) (EC 2.3.1.41), encoded by ECOK1_RS06185 and ECOK1_RS06205.
- 15-methyl-3-oxo-hexa-decanoyl-ACP + H+ + NADPH ⇌ 15-methyl-3-hydroxy-hexa-decanoyl-ACP + NADP+ in the cytosol. 15-methyl-3-oxo-hexa-decanoyl-ACPNADP+ oxidoreductase (EC 1.1.1.100), encoded by ECOK1_RS24370 or ECOK1_RS06195.
- 15-methyl-3-hydroxy-hexa-decanoyl-ACP → 15-methyl-trans-hexa-dec-2-enoyl-ACP + H2O in the cytosol. 15-methyl-3-hydroxy-hexa-decanoyl-ACP hydro-lyase (EC 4.2.1.59), no gene assigned.
- 15-methyl-trans-hexa-dec-2-enoyl-ACP + H+ + NADH → 15-methyl-hexa-decanoyl-ACP + NAD+ in the cytosol. 15-methyl-trans-hexa-dec-2-enoyl-ACPNAD+ oxidoreductase (A-specific) (EC 1.3.1.9), encoded by ECOK1_RS07830.
- 12-methyl-tridecanoyl-ACP + H+ + Malonyl-[acyl-carrier protein] → 14-methyl-3-oxo-pentadecanoyl-ACP + acyl carrier protein + CO2 in the cytosol. 12-methyl-tridecanoyl-ACPmalonyl-[acyl-carrier-protein] C-acyltransferase (decarboxylating) (EC 2.3.1.41), encoded by ECOK1_RS06205 and ECOK1_RS06185.
- 14-methyl-3-oxo-pentadecanoyl-ACP + H+ + NADPH ⇌ 14-methyl-3-hydroxy-pentadecanoyl-ACP + NADP+ in the cytosol. 14-methyl-3-oxo-pentadecanoyl-ACPNADP+ oxidoreductase (EC 1.1.1.100), encoded by ECOK1_RS06195 or ECOK1_RS24370.
- 2-methylpropionyl-ACP,isobutyryl-ACP + H+ + Malonyl-[acyl-carrier protein] → 4-methyl-3-oxo-pentanoyl-ACP + acyl carrier protein + CO2 in the cytosol. 2-methylpropionyl-ACPmalonyl-[acyl-carrier-protein] C-acyltransferase (decarboxylating) (EC 2.3.1.41), encoded by ECOK1_RS06205 and ECOK1_RS06185.
- 4-methyl-3-oxo-pentanoyl-ACP + H+ + NADPH ⇌ 4-methyl-3-hydroxy-pentanoyl-ACP + NADP+ in the cytosol. 4-methyl-3-oxo-pentanoyl-ACPNADP+ oxidoreductase (EC 1.1.1.100), encoded by ECOK1_RS24370 or ECOK1_RS06195.
- 3-methylbutanoyl-ACP,isovaleryl-ACP + H+ + Malonyl-[acyl-carrier protein] → 5-methyl-3-oxo-hexanoyl-ACP + acyl carrier protein + CO2 in the cytosol. 3-methylbutanoyl-ACPmalonyl-[acyl-carrier-protein] C-acyltransferase (decarboxylating) (EC 2.3.1.41), encoded by ECOK1_RS06185 and ECOK1_RS06205.
- 5-methyl-3-oxo-hexanoyl-ACP + H+ + NADPH ⇌ 5-methyl-3-hydroxy-hexanoyl-ACP + NADP+ in the cytosol. 5-methyl-3-oxo-hexanoyl-ACPNADP+ oxidoreductase (EC 1.1.1.100), encoded by ECOK1_RS06195 or ECOK1_RS24370.
- 5-methyl-3-hydroxy-hexanoyl-ACP → 5-methyl-trans-hex-2-enoyl-ACP + H2O in the cytosol. 5-methyl-3-hydroxy-hexanoyl-ACP hydro-lyase (EC 4.2.1.59), no gene assigned.
- 5-methyl-trans-hex-2-enoyl-ACP + H+ + NADH → 5-methyl-hexanoyl-ACP + NAD+ in the cytosol. 5-methyl-trans-hex-2-enoyl-ACPNAD+ oxidoreductase (A-specific) (EC 1.3.1.9), encoded by ECOK1_RS07830.
- 5-methyl-hexanoyl-ACP + H+ + Malonyl-[acyl-carrier protein] → 7-methyl-3-oxo-octanoyl-ACP + acyl carrier protein + CO2 in the cytosol. 5-methyl-hexanoyl-ACPmalonyl-[acyl-carrier-protein] C-acyltransferase (decarboxylating) (EC 2.3.1.41), encoded by ECOK1_RS06205 and ECOK1_RS06185.
- 7-methyl-3-oxo-octanoyl-ACP + H+ + NADPH ⇌ 7-methyl-3-hydroxy-octanoyl-ACP + NADP+ in the cytosol. 7-methyl-3-oxo-octanoyl-ACPNADP+ oxidoreductase (EC 1.1.1.100), encoded by ECOK1_RS06195 or ECOK1_RS24370.
- 7-methyl-3-hydroxy-octanoyl-ACP → 7-methyl-trans-oct-2-enoyl-ACP + H2O in the cytosol. 7-methyl-3-hydroxy-octanoyl-ACP hydro-lyase (EC 4.2.1.59), no gene assigned.
- 7-methyl-trans-oct-2-enoyl-ACP + H+ + NADH → 7-methyl-octanoyl-ACP + NAD+ in the cytosol. 7-methyl-trans-oct-2-enoyl-ACPNAD+ oxidoreductase (A-specific) (EC 1.3.1.9), encoded by ECOK1_RS07830.
- 7-methyl-octanoyl-ACP + H+ + Malonyl-[acyl-carrier protein] → 9-methyl-3-oxo-decanoyl-ACP + acyl carrier protein + CO2 in the cytosol. 7-methyl-octanoyl-ACPmalonyl-[acyl-carrier-protein] C-acyltransferase (decarboxylating) (EC 2.3.1.41), encoded by ECOK1_RS06205 and ECOK1_RS06185.
- 9-methyl-3-oxo-decanoyl-ACP + H+ + NADPH ⇌ 9-methyl-3-hydroxy-decanoyl-ACP + NADP+ in the cytosol. 9-methyl-3-oxo-decanoyl-ACPNADP+ oxidoreductase (EC 1.1.1.100), encoded by ECOK1_RS24370 or ECOK1_RS06195.
- 9-methyl-3-hydroxy-decanoyl-ACP → 9-methyl-trans-dec-2-enoyl-ACP + H2O in the cytosol. 9-methyl-3-hydroxy-decanoyl-ACP hydro-lyase (EC 4.2.1.59), no gene assigned.
- 9-methyl-trans-dec-2-enoyl-ACP + H+ + NADH → 9-methyl-decanoyl-ACP + NAD+ in the cytosol. 9-methyl-trans-dec-2-enoyl-ACPNAD+ oxidoreductase (A-specific) (EC 1.3.1.9), encoded by ECOK1_RS07830.
- 9-methyl-decanoyl-ACP + H+ + Malonyl-[acyl-carrier protein] → 11-methyl-3-oxo-dodecanoyl-ACP + acyl carrier protein + CO2 in the cytosol. 9-methyl-decanoyl-ACPmalonyl-[acyl-carrier-protein] C-acyltransferase (decarboxylating) (EC 2.3.1.41), encoded by ECOK1_RS06205 and ECOK1_RS06185.
- 11-methyl-3-oxo-dodecanoyl-ACP + H+ + NADPH ⇌ 11-methyl-3-hydroxy-dodecanoyl-ACP + NADP+ in the cytosol. 11-methyl-3-oxo-dodecanoyl-ACPNADP+ oxidoreductase (EC 1.1.1.100), encoded by ECOK1_RS06195 or ECOK1_RS24370.
- 11-methyl-3-hydroxy-dodecanoyl-ACP → 11-methyl-trans-dodec-2-enoyl-ACP + H2O in the cytosol. 11-methyl-3-hydroxy-dodecanoyl-ACP hydro-lyase (EC 4.2.1.59), no gene assigned.
- 11-methyl-trans-dodec-2-enoyl-ACP + H+ + NADH → 11-methyl-dodecanoyl-ACP + NAD+ in the cytosol. 11-methyl-trans-dodec-2-enoyl-ACPNAD+ oxidoreductase (A-specific) (EC 1.3.1.9), encoded by ECOK1_RS07830.
- 2-methylbutanoyl-ACP,2-methylbutyryl-ACP + H+ + Malonyl-[acyl-carrier protein] → 4-methyl-3-oxo-hexanoyl-ACP + acyl carrier protein + CO2 in the cytosol. 4-methyl-3-oxo-hexanoyl-ACPmalonyl-[acyl-carrier-protein] C-acyltransferase (decarboxylating) (EC 2.3.1.41), encoded by ECOK1_RS06185 and ECOK1_RS06205.
- 4-methyl-3-oxo-hexanoyl-ACP + H+ + NADPH ⇌ 4-methyl-3-hydroxy-hexanoyl-ACP + NADP+ in the cytosol. 4-methyl-3-oxo-hexanoyl-ACPNADP+ oxidoreductase (EC 1.1.1.100), encoded by ECOK1_RS24370 or ECOK1_RS06195.
- 4-methyl-3-hydroxy-hexanoyl-ACP → 4-methyl-trans-hex-2-enoyl-ACP + H2O in the cytosol. 4-methyl-3-hydroxy-hexanoyl-ACP hydro-lyase (EC 4.2.1.59), no gene assigned.
- 4-methyl-trans-hex-2-enoyl-ACP + H+ + NADH → 4-methyl-hexanoyl-ACP + NAD+ in the cytosol. 4-methyl-trans-hex-2-enoyl-ACPNAD+ oxidoreductase (A-specific) (EC 1.3.1.9), encoded by ECOK1_RS07830.
- 4-methyl-hexanoyl-ACP + H+ + Malonyl-[acyl-carrier protein] → 6-methyl-3-oxo-octanoyl-ACP + acyl carrier protein + CO2 in the cytosol. 4-methyl-hexanoyl-ACPmalonyl-[acyl-carrier-protein] C-acyltransferase (decarboxylating) (EC 2.3.1.41), encoded by ECOK1_RS06205 and ECOK1_RS06185.
- 6-methyl-3-oxo-octanoyl-ACP + H+ + NADPH ⇌ 6-methyl-3-hydroxy-octanoyl-ACP + NADP+ in the cytosol. 6-methyl-3-oxo-octanoyl-ACPNADP+ oxidoreductase (EC 1.1.1.100), encoded by ECOK1_RS24370 or ECOK1_RS06195.
- 6-methyl-3-hydroxy-octanoyl-ACP → 6-methyl-trans-oct-2-enoyl-ACP + H2O in the cytosol. 6-methyl-3-hydroxy-octanoyl-ACP hydro-lyase (EC 4.2.1.59), no gene assigned.
- 6-methyl-trans-oct-2-enoyl-ACP + H+ + NADH → 6-methyl-octanoyl-ACP + NAD+ in the cytosol. 6-methyl-trans-oct-2-enoyl-ACPNAD+ oxidoreductase (A-specific) (EC 1.3.1.9), encoded by ECOK1_RS07830.
- 6-methyl-octanoyl-ACP + H+ + Malonyl-[acyl-carrier protein] → 8-methyl-3-oxo-decanoyl-ACP + acyl carrier protein + CO2 in the cytosol. 6-methyl-octanoyl-ACPmalonyl-[acyl-carrier-protein] C-acyltransferase (decarboxylating) (EC 2.3.1.41), encoded by ECOK1_RS06185 and ECOK1_RS06205.
- 8-methyl-3-oxo-decanoyl-ACP + H+ + NADPH ⇌ 8-methyl-3-hydroxy-decanoyl-ACP + NADP+ in the cytosol. 8-methyl-3-oxo-decanoyl-ACPNADP+ oxidoreductase (EC 1.1.1.100), encoded by ECOK1_RS24370 or ECOK1_RS06195.
- 8-methyl-3-hydroxy-decanoyl-ACP → 8-methyl-trans-dec-2-enoyl-ACP + H2O in the cytosol. 8-methyl-3-hydroxy-decanoyl-ACP hydro-lyase (EC 4.2.1.59), no gene assigned.
- 8-methyl-trans-dec-2-enoyl-ACP + H+ + NADH → 8-methyl-decanoyl-ACP + NAD+ in the cytosol. 8-methyl-trans-dec-2-enoyl-ACPNAD+ oxidoreductase (A-specific) (EC 1.3.1.9), encoded by ECOK1_RS07830.
- 8-methyl-decanoyl-ACP + H+ + Malonyl-[acyl-carrier protein] → 10-methyl-3-oxo-dodecanoyl-ACP + acyl carrier protein + CO2 in the cytosol. 8-methyl-decanoyl-ACPmalonyl-[acyl-carrier-protein] C-acyltransferase (decarboxylating) (EC 2.3.1.41), encoded by ECOK1_RS06205 and ECOK1_RS06185.
- 10-methyl-3-oxo-dodecanoyl-ACP + H+ + NADPH ⇌ 10-methyl-3-hydroxy-dodecanoyl-ACP + NADP+ in the cytosol. 10-methyl-3-oxo-dodecanoyl-ACPNADP+ oxidoreductase (EC 1.1.1.100), encoded by ECOK1_RS06195 or ECOK1_RS24370.
- 10-methyl-3-hydroxy-dodecanoyl-ACP → 10-methyl-trans-dodec-2-enoyl-ACP + H2O in the cytosol. 10-methyl-3-hydroxy-dodecanoyl-ACP hydro-lyase (EC 4.2.1.59), no gene assigned.
- 10-methyl-trans-dodec-2-enoyl-ACP + H+ + NADH → 10-methyl-dodecanoyl-ACP + NAD+ in the cytosol. 10-methyl-trans-dodec-2-enoyl-ACPNAD+ oxidoreductase (A-specific) (EC 1.3.1.9), encoded by ECOK1_RS07830.
- 4-methyl-pentanoyl-ACP + H+ + Malonyl-[acyl-carrier protein] → 6-methyl-3-oxo-heptanoyl-ACP + acyl carrier protein + CO2 in the cytosol. 4-methyl-pentanoyl-ACPmalonyl-[acyl-carrier-protein] C-acyltransferase (decarboxylating) (EC 2.3.1.41), encoded by ECOK1_RS06205 and ECOK1_RS06185.
- 6-methyl-3-oxo-heptanoyl-ACP + H+ + NADPH ⇌ 6-methyl-3-hydroxy-heptanoyl-ACP + NADP+ in the cytosol. 6-methyl-3-oxo-heptanoyl-ACPNADP+ oxidoreductase (EC 1.1.1.100), encoded by ECOK1_RS06195 or ECOK1_RS24370.
- Butyryl-ACP (n-C4:0ACP) + H+ + Malonyl-[acyl-carrier protein] → 3-Oxohexanoyl-[acyl-carrier protein] + acyl carrier protein + CO2 in the cytosol. 3-oxoacyl-[acyl-carrier-protein] synthase (n-C6:0) (EC 2.3.1.41), encoded by (ECOK1_RS06185 and ECOK1_RS06205) or ECOK1_RS13560.
- 3-Oxohexanoyl-[acyl-carrier protein] + H+ + NADPH ⇌ (R)-3-Hydroxyhexanoyl-[acyl-carrier protein] + NADP+ in the cytosol. 3-oxoacyl-[acyl-carrier-protein] reductase (n-C6:0) (EC 1.1.1.100), encoded by ECOK1_RS06195 or ECOK1_RS24370.
- (R)-3-Hydroxyhexanoyl-[acyl-carrier protein] → H2O + trans-Hex-2-enoyl-[acyl-carrier protein] in the cytosol. 3-hydroxyacyl-[acyl-carrier-protein] dehydratase (n-C6:0) (EC 4.2.1.59), no gene assigned.
- H+ + NADH + trans-Hex-2-enoyl-[acyl-carrier protein] → Hexanoyl-ACP (n-C6:0ACP) + NAD+ in the cytosol. enoyl-[acyl-carrier-protein] reductase (NADH) (n-C6:0) (EC 1.3.1.9), encoded by ECOK1_RS07830.
- H+ + Hexanoyl-ACP (n-C6:0ACP) + Malonyl-[acyl-carrier protein] → 3-Oxooctanoyl-[acyl-carrier protein] + acyl carrier protein + CO2 in the cytosol. 3-oxoacyl-[acyl-carrier-protein] synthase (n-C8:0) (EC 2.3.1.41), encoded by (ECOK1_RS06185 and ECOK1_RS06205) or ECOK1_RS13560.
- 3-Oxooctanoyl-[acyl-carrier protein] + H+ + NADPH ⇌ (R)-3-Hydroxyoctanoyl-[acyl-carrier protein] + NADP+ in the cytosol. 3-oxoacyl-[acyl-carrier-protein] reductase (n-C8:0) (EC 1.1.1.100), encoded by ECOK1_RS24370 or ECOK1_RS06195.
- (R)-3-Hydroxyoctanoyl-[acyl-carrier protein] → H2O + trans-Oct-2-enoyl-[acyl-carrier protein] in the cytosol. 3-hydroxyacyl-[acyl-carrier-protein] dehydratase (n-C8:0) (EC 4.2.1.59), no gene assigned.
- H+ + NADH + trans-Oct-2-enoyl-[acyl-carrier protein] → NAD+ + Octanoyl-ACP (n-C8:0ACP) in the cytosol. enoyl-[acyl-carrier-protein] reductase (NADH) (n-C8:0) (EC 1.3.1.9), encoded by ECOK1_RS07830.
- 6-methyl-heptanoyl-ACP + H+ + Malonyl-[acyl-carrier protein] → 8-methyl-3-oxo-nonanoyl-ACP + acyl carrier protein + CO2 in the cytosol. 6-methyl-heptanoyl-ACPmalonyl-[acyl-carrier-protein] C-acyltransferase (decarboxylating) (EC 2.3.1.41), encoded by ECOK1_RS06205 and ECOK1_RS06185.
- 8-methyl-3-oxo-nonanoyl-ACP + H+ + NADPH ⇌ 8-methyl-3-hydroxy-nonanoyl-ACP + NADP+ in the cytosol. 8-methyl-3-oxo-nonanoyl-ACPNADP+ oxidoreductase (EC 1.1.1.100), encoded by ECOK1_RS24370 or ECOK1_RS06195.
- 8-methyl-nonanoyl-ACP + H+ + Malonyl-[acyl-carrier protein] → 10-methyl-3-oxo-undecanoyl-ACP + acyl carrier protein + CO2 in the cytosol. 8-methyl-nonanoyl-ACPmalonyl-[acyl-carrier-protein] C-acyltransferase (decarboxylating) (EC 2.3.1.41), encoded by ECOK1_RS06205 and ECOK1_RS06185.
- 10-methyl-3-oxo-undecanoyl-ACP + H+ + NADPH ⇌ 10-methyl-3-hydroxy-undecanoyl-ACP + NADP+ in the cytosol. 10-methyl-3-oxo-undecanoyl-ACPNADP+ oxidoreductase (EC 1.1.1.100), encoded by ECOK1_RS06195 or ECOK1_RS24370.
- Acetyl-ACP + H+ + Malonyl-[acyl-carrier protein] → acyl carrier protein + Acetoacetyl-ACP + CO2 in the cytosol. beta-ketoacyl-ACP synthase (EC 2.3.1.41), encoded by (ECOK1_RS06205 and ECOK1_RS06185) or ECOK1_RS13560.
- Acetoacetyl-ACP + H+ + NADPH ⇌ (3R)-3-Hydroxyacyl-[acyl-carrier protein] + NADP+ in the cytosol. 3-oxoacyl-[acyl-carrier-protein] reductase (n-C4:0) (EC 1.1.1.100), encoded by ECOK1_RS06195 or ECOK1_RS24370.
- (3R)-3-Hydroxyacyl-[acyl-carrier protein] → But-2-enoyl-[acyl-carrier protein] + H2O in the cytosol. 3-hydroxyacyl-[acyl-carrier-protein] dehydratase (n-C4:0) (EC 4.2.1.59), no gene assigned.
- But-2-enoyl-[acyl-carrier protein] + H+ + NADH → Butyryl-ACP (n-C4:0ACP) + NAD+ in the cytosol. enoyl-[acyl-carrier-protein] reductase (NADH) (n-C4:0) (EC 1.3.1.9), encoded by ECOK1_RS07830.
- 12-methyl-trans-tridec-2-enoyl-ACP + H+ + NADH → 12-methyl-tridecanoyl-ACP + NAD+ in the cytosol. 12-methyl-trans-tridec-2-enoyl-ACPNAD+ oxidoreductase (A-specific) (EC 1.3.1.9), encoded by ECOK1_RS07830.
- 14-methyl-trans-pentadec-2-enoyl-ACP + H+ + NADH → 14-methyl-pentadecanoyl-ACP + NAD+ in the cytosol. 14-methyl-trans-pentadec-2-enoyl-ACPNAD+ oxidoreductase (A-specific) (EC 1.3.1.9), encoded by ECOK1_RS07830.
- 4-methyl-trans-pent-2-enoyl-ACP + H+ + NADH → 4-methyl-pentanoyl-ACP + NAD+ in the cytosol. 4-methyl-trans-pent-2-enoyl-ACPNAD+ oxidoreductase (A-specific) (EC 1.3.1.9), encoded by ECOK1_RS07830.
- 6-methyl-trans-hept-2-enoyl-ACP + H+ + NADH → 6-methyl-heptanoyl-ACP + NAD+ in the cytosol. 6-methyl-trans-hept-2-enoyl-ACPNAD+ oxidoreductase (A-specific) (EC 1.3.1.9), encoded by ECOK1_RS07830.
- 8-methyl-trans-non-2-enoyl-ACP + H+ + NADH → 8-methyl-nonanoyl-ACP + NAD+ in the cytosol. 8-methyl-trans-non-2-enoyl-ACPNAD+ oxidoreductase (A-specific) (EC 1.3.1.9), encoded by ECOK1_RS07830.
- 2-Methylprop-2-enoyl-CoA + H2O → (S)-3-Hydroxyisobutyryl-CoA in the cytosol. 3-hydroxyacyl-CoA dehydratase (3-hydroxyisobutyryl-CoA) (EC 4.2.1.17), encoded by ECOK1_RS13650 or WP_001059070.1 or ECOK1_RS22290.
- (R)-3-hydroxybutanoyl-CoA(4-) ⇌ crotonoyl-CoA(4-) + H2O in the cytosol. 3-hydroxyacyl-CoA ((R)-3-hydroxybutanoyl-CoA) (EC 4.2.1.55), encoded by ECOK1_RS23425 or ECOK1_RS24360.
- (S)-3-hydroxybutanoyl-CoA(4-) ⇌ crotonoyl-CoA(4-) + H2O in the cytosol. 3-hydroxyacyl-CoA dehydratase (3-hydroxybutanoyl-CoA) (EC 4.2.1.17), encoded by ECOK1_RS22290 or WP_001059070.1 or ECOK1_RS13650.
- 2-methylcrotonoyl-CoA(4-) + H2O ⇌ (2S,3S)-3-hydroxy-2-methylbutanoyl-CoA(4-) in the cytosol. 2-Methylprop-2-enoyl-CoA (2-Methylbut-2-enoyl-CoA) (EC 4.2.1.17), encoded by WP_001059070.1 or ECOK1_RS13650 or ECOK1_RS22290.
- (2S,3S)-3-hydroxy-2-methylbutanoyl-CoA(4-) + NAD+ ⇌ 2-methylacetoacetyl-CoA(4-) + H+ + NADH in the cytosol. 3-hydroxyacyl-CoA dehydrogenase (2-Methylacetoacetyl-CoA) (EC 1.1.1.35), encoded by ((ECOK1_RS13650 or ECOK1_RS22290) and unknown gene) or (ECOK1_RS13650 or ECOK1_RS22290).
- ATP + CoA + tetradecanoate (n-C14:0) → AMP + Diphosphate + Tetradecanoyl-CoA (n-C14:0CoA) in the cytosol. Fatty-Acid- Coenzyme A Ligase (Tetradecanoate) (EC 6.2.1.3), encoded by ECOK1_RS10005 or WP_001295492.1.
- ATP + CoA + Hexadecanoate (n-C16:0) → AMP + Palmitoyl-CoA (n-C16:0CoA) + Diphosphate in the cytosol. C160 Fatty Acid Activation (EC 6.2.1.3), encoded by ECOK1_RS10005 or WP_001295492.1.
- ATP + CoA + Hexadecenoate (n-C16:1) ⇌ AMP + Hexadecenoyl-CoA (n-C16:1CoA) + Diphosphate in the cytosol. Fatty-Acid- Coenzyme A Ligase (Hexadecenoate), encoded by WP_001295492.1 or ECOK1_RS10005.
- ATP + CoA + octadecanoate (n-C18:0) → AMP + Diphosphate + Stearoyl-CoA (n-C18:0CoA) in the cytosol. C180 Fatty Acid Activation (EC 6.2.1.3), encoded by ECOK1_RS10005 or WP_001295492.1.
- ATP + CoA + octadecenoate (n-C18:1) → AMP + Octadecenoyl-CoA (n-C18:1CoA) + Diphosphate in the cytosol. C181 Fatty Acid Activation (EC 6.2.1.3), encoded by WP_001295492.1 or ECOK1_RS10005.
- ATP + CoA + Fatty acid (Anteiso-C15:0) ⇌ fa4coa,Anteiso-C15:0 CoA Anteisopentadecanoyl-CoA + AMP + Diphosphate in the cytosol. fatty-acid--CoA ligase (ANTEISO15) (EC 6.2.1.3), encoded by ECOK1_RS10005 or WP_001295492.1.
- ATP + CoA + Fatty acid (Anteiso-C17:0) ⇌ fa12coa,Anteiso-C17:0 CoA Anteisoheptadecanoyl-CoA + AMP + Diphosphate in the cytosol. fatty-acid--CoA ligase (ANTEISO17) (EC 6.2.1.3), encoded by ECOK1_RS10005 or WP_001295492.1.
- ATP + CoA + Fatty acid (Iso-C14:0) ⇌ AMP + fa1coa,Iso-C14:0 CoA Isotetradecanoyl-CoA + Diphosphate in the cytosol. fatty-acid--CoA ligase (ISO14) (EC 6.2.1.3), encoded by WP_001295492.1 or ECOK1_RS10005.
- ATP + CoA + Fatty acid (Iso-C15:0) ⇌ AMP + fa3coa,Iso-C15:0 CoA Isopentadecanoyl-CoA + Diphosphate in the cytosol. fatty-acid--CoA ligase (ISO15) (EC 6.2.1.3), encoded by ECOK1_RS10005 or WP_001295492.1.
- ATP + CoA + Fatty acid (iso-C16:0) ⇌ AMP + fa6coa,Iso-C16:0 CoA Isohexadecanoyl-CoA + Diphosphate in the cytosol. fatty-acid--CoA ligase (ISO16) (EC 6.2.1.3), encoded by WP_001295492.1 or ECOK1_RS10005.
- ATP + CoA + Fatty acid (Iso-C17:0) ⇌ AMP + fa11coa, Iso-C17:0 CoA Isoheptadecanoyl-CoA + Diphosphate in the cytosol. fatty-acid--CoA ligase (ISO17) (EC 6.2.1.3), encoded by WP_001295492.1 or ECOK1_RS10005.
- Acetoacetyl-CoA + H+ + NADH ⇌ (S)-3-hydroxybutanoyl-CoA(4-) + NAD+ in the cytosol. 3-hydroxyacyl-CoA dehydrogenase (acetoacetyl-CoA) (EC 1.1.1.35), encoded by ((ECOK1_RS13650 or ECOK1_RS22290) and unknown gene) or (ECOK1_RS13650 or ECOK1_RS22290).
- 3-Oxohexanoyl-CoA + H+ + NADH ⇌ (S)-3-Hydroxyhexanoyl-CoA + NAD+ in the cytosol. 3-hydroxyacyl-CoA dehydrogenase (3-oxohexanoyl-CoA) (EC 1.1.1.35), encoded by ((ECOK1_RS22290 or ECOK1_RS13650) and unknown gene) or (ECOK1_RS22290 or ECOK1_RS13650).
- 3-Oxooctanoyl-CoA + H+ + NADH ⇌ (S)-3-Hydroxyoctanoyl-CoA + NAD+ in the cytosol. 3-hydroxyacyl-CoA dehydrogenase (3-oxooctanoyl-CoA) (EC 1.1.1.35), encoded by (unknown gene and (ECOK1_RS13650 or ECOK1_RS22290)) or (ECOK1_RS22290 or ECOK1_RS13650).
- (S)-3-Hydroxyoctanoyl-CoA ⇌ H2O + trans-Oct-2-enoyl-CoA in the cytosol. 3-hydroxyacyl-CoA dehydratase (3-hydroxyoctanoyl-CoA) (EC 4.2.1.17), encoded by WP_001059070.1 or ECOK1_RS13650 or ECOK1_RS22290.
- 3-Oxodecanoyl-CoA + H+ + NADH ⇌ (S)-3-Hydroxydecanoyl-CoA + NAD+ in the cytosol. 3-hydroxyacyl-CoA dehydrogenase (3-oxodecanoyl-CoA) (EC 1.1.1.35), encoded by (unknown gene and (ECOK1_RS13650 or ECOK1_RS22290)) or (ECOK1_RS13650 or ECOK1_RS22290).
- (S)-3-Hydroxydecanoyl-CoA ⇌ trans-Dec-2-enoyl-CoA + H2O in the cytosol. 3-hydroxyacyl-CoA dehydratase (3-hydroxydecanoyl-CoA) (EC 4.2.1.17), encoded by ECOK1_RS22290 or ECOK1_RS13650 or WP_001059070.1.
- 3-Oxododecanoyl-CoA + H+ + NADH ⇌ (S)-3-Hydroxydodecanoyl-CoA + NAD+ in the cytosol. 3-hydroxyacyl-CoA dehydrogenase (3-oxododecanoyl-CoA) (EC 1.1.1.35), encoded by (unknown gene and (ECOK1_RS22290 or ECOK1_RS13650)) or (ECOK1_RS13650 or ECOK1_RS22290).
- (S)-3-Hydroxydodecanoyl-CoA ⇌ trans-Dodec-2-enoyl-CoA + H2O in the cytosol. 3-hydroxyacyl-CoA dehydratase (3-hydroxydodecanoyl-CoA) (EC 4.2.1.17), encoded by WP_001059070.1 or ECOK1_RS13650 or ECOK1_RS22290.
- 3-Oxotetradecanoyl-CoA + H+ + NADH ⇌ (S)-3-Hydroxytetradecanoyl-CoA + NAD+ in the cytosol. 3-hydroxyacyl-CoA dehydrogenase (3-oxotetradecanoyl-CoA) (EC 1.1.1.35), encoded by (unknown gene and (ECOK1_RS22290 or ECOK1_RS13650)) or (ECOK1_RS22290 or ECOK1_RS13650).
- (S)-3-Hydroxytetradecanoyl-CoA ⇌ H2O + trans-Tetradec-2-enoyl-CoA in the cytosol. 3-hydroxyacyl-CoA dehydratase (3-hydroxytetradecanoyl-CoA) (EC 4.2.1.17), encoded by ECOK1_RS22290 or WP_001059070.1 or ECOK1_RS13650.
- 3-oxopalmitoyl-CoA(4-) + H+ + NADH ⇌ (S)-3-Hydroxyhexadecanoyl-CoA + NAD+ in the cytosol. 3-hydroxyacyl-CoA dehydrogenase (3-oxohexadecanoyl-CoA) (EC 1.1.1.35), encoded by (unknown gene and (ECOK1_RS22290 or ECOK1_RS13650)) or (ECOK1_RS22290 or ECOK1_RS13650).
- (S)-3-Hydroxyhexadecanoyl-CoA ⇌ H2O + trans-Hexadec-2-enoyl-CoA in the cytosol. 3-hydroxyacyl-CoA dehydratase (3-hydroxyhexadecanoyl-CoA) (EC 4.2.1.17), encoded by ECOK1_RS22290 or ECOK1_RS13650 or WP_001059070.1.
- (3S)-3-Hydroxyadipyl-CoA + NAD+ → H+ + NADH + 3-Oxoadipyl-CoA in the cytosol. 3-hydroxyadipyl-CoA dehydrogenase (NADH) (EC 1.1.1.35), encoded by (unknown gene and (ECOK1_RS22290 or ECOK1_RS13650)) or (ECOK1_RS13650 or ECOK1_RS22290).
- docosanoylcoa + H2O ⇌ CoA + Behenic acid + H+ in the cytosol. Palmitoyl Coenzyme A Hydrolase, encoded by ECOK1_RS01785 or ECOK1_RS12465.
- H2O + tetracosanoyl-CoA (n-C24:0CoA) ⇌ CoA + H+ + lignocerate in the cytosol. Palmitoyl Coenzyme A Hydrolase (EC 3.1.2.2), encoded by ECOK1_RS12465 or ECOK1_RS01785.
- H2O + nervonyl coenzyme A ⇌ CoA + H+ + nervonate in the cytosol. RE3237, encoded by ECOK1_RS12465 or ECOK1_RS01785.
- 11-cis-eicosenoyl-CoA + H2O ⇌ Eicosenoic acid + CoA + H+ in the cytosol. RE3238, encoded by ECOK1_RS01785 or ECOK1_RS12465.
- cis-13-docosenoyl-CoA + H2O ⇌ CoA + docosenoic acid (C22:1) + H+ in the cytosol. RE3239, encoded by ECOK1_RS12465 or ECOK1_RS01785.

Subsystem: Fatty acid synthesis